One subsystem of KBase model GCF_000013205.1, a genome-scale metabolic model of Synechococcus sp. JA-3-3Ab: 9 reactions and 6 genes.
The model file names no subsystems; reactions are grouped by the subsystem or pathway that their identifiers have in BiGG, VMH, KEGG or MetaCyc, so a group may be only a fragment of its pathway.

reaction | equation | compartment | EC | gene rule | PMID
D-ribulose 5-phosphate formate-lyase (L-3,4-dihydroxybutan-2-one 4-phosphate-forming) | D-Ribulose5-phosphate -> Formate + H+ + 3-4-dihydroxy-2-butanone4-phosphate | cytosol | 4.1.99.12 | CYA_RS11610 | -
5-amino-6-(D-ribitylamino)uracil butanedionetransferase | 4--1-D-Ribitylamino-5-aminouracil + 3-4-dihydroxy-2-butanone4-phosphate <-> 2 H2O + Phosphate + H+ + 6-7-Dimethyl-8--1-D-ribityllumazine | cytosol | 2.5.1.78 | CYA_RS05050 | -
6,7-Dimethyl-8-(1-D-ribityl)lumazine:6,7-dimethyl-8-(1-D-ribityl)lumazine 2,3-butanediyltransferase | H+ + 2 6-7-Dimethyl-8--1-D-ribityllumazine -> Riboflavin + 4--1-D-Ribitylamino-5-aminouracil | cytosol | 2.5.1.9 | CYA_RS12385 | -
ATP:riboflavin 5'-phosphotransferase | ATP + Riboflavin <-> ADP + FMN + H+ | cytosol | 2.7.1.26 | CYA_RS11315 | -
ATP:FMN adenylyltransferase | ATP + FMN -> PPi + FAD | cytosol | 2.7.7.2 | CYA_RS11315 | -
GTP 7,8-8,9-dihydrolase (diphosphate-forming) | 3 H2O + GTP -> PPi + Formate + 3 H+ + 2,5-Diamino-6-(5'-phosphoribosylamino)-4-pyrimidineone | cytosol | 3.5.4.25 | CYA_RS11610 | -
2,5-Diamino-6-hydroxy-4-(5-phosphoribosylamino)-pyrimidine 2-aminohydrolase | H2O + H+ + 2,5-Diamino-6-(5'-phosphoribosylamino)-4-pyrimidineone -> NH3 + 5-Amino-6--5-phosphoribosylaminouracil | cytosol | 3.5.4.26 | CYA_RS06555 and CYA_RS01820 | -
5-amino-6-(5-phosphoribitylamino)uracil:NADP+ 1'-oxidoreductase | NADP + 5-Amino-6--5-phosphoribitylaminouracil <-> NADPH + H+ + 5-Amino-6--5-phosphoribosylaminouracil | cytosol | 1.1.1.193 | CYA_RS06555 and CYA_RS01820 | -
pyrimidine phosphatase | H2O + 5-Amino-6--5-phosphoribitylaminouracil -> Phosphate + 4--1-D-Ribitylamino-5-aminouracil | cytosol | 3.1.3.-, 3.1.3.104 | - | -

Genes: CYA_RS11610, CYA_RS11315, CYA_RS05050, CYA_RS12385, CYA_RS06555, CYA_RS01820

Subsystem: Riboflavin metabolism